JX_bin_7_pep (JianfengLiu1/Biohydrogen_GEMs_iMeta): Histidine metabolism
Organism: an organism or community that the file does not name
11 reactions and 7 genes.
The model file names no subsystems; reactions are grouped by the subsystem or pathway that their identifiers have in BiGG, VMH, KEGG or MetaCyc, so a group may be only a fragment of its pathway.

1. ASLP
   L-Aspartate + CO2 + Ammonium <-> N-Carbamoyl-L-aspartate + H2O + 2 H+  (cytosol)

2. Phosphoribosylpyrophosphate synthetase (PRPPS), EC 2.7.6.1
   ATP + Alpha-D-Ribose 5-phosphate <-> AMP + H+ + 5-Phospho-alpha-D-ribose 1-diphosphate  (cytosol)
   Genes: JX_bin_7_GM001547

3. ATP phosphoribosyltransferase (ATPPRT), EC 2.4.2.17
   ATP + 5-Phospho-alpha-D-ribose 1-diphosphate -> Diphosphate + 1-(5-Phosphoribosyl)-ATP  (cytosol)
   Genes: JX_bin_7_GM000186

4. Phosphoribosyl-ATP pyrophosphatase (PRATPP), EC 3.6.1.31
   H2O + 1-(5-Phosphoribosyl)-ATP -> H+ + Diphosphate + 1-(5-Phosphoribosyl)-AMP  (cytosol)
   Genes: JX_bin_7_GM001262 or JX_bin_7_GM001263

5. Phosphoribosyl-AMP cyclohydrolase (PRAMPC), EC 3.5.4.19
   H2O + 1-(5-Phosphoribosyl)-AMP -> 1-(5-Phosphoribosyl)-5-[(5-phosphoribosylamino)methylideneamino]imidazole-4-carboxamide  (cytosol)
   Genes: JX_bin_7_GM001263

6. 1-(5-phosphoribosyl)-5-[(5-phosphoribosylamino)methylideneamino)imidazole-4-carboxamide isomerase (PRMICI), EC 5.3.1.16
   1-(5-Phosphoribosyl)-5-[(5-phosphoribosylamino)methylideneamino]imidazole-4-carboxamide <-> 5-[(5-phospho-1-deoxyribulos-1-ylamino)methylideneamino]-1-(5-phosphoribosyl)imidazole-4-carboxamide  (cytosol)

7. Imidazole-glycerol-3-phosphate synthase (IG3PS), EC 2.4.2.-, 4.1.3.-
   L-Glutamine + 5-[(5-phospho-1-deoxyribulos-1-ylamino)methylideneamino]-1-(5-phosphoribosyl)imidazole-4-carboxamide -> 5-Amino-1-(5-Phospho-D-ribosyl)imidazole-4-carboxamide + D-erythro-1-(Imidazol-4-yl)glycerol 3-phosphate + L-Glutamate + H+  (cytosol)

8. Imidazoleglycerol-phosphate dehydratase (IGPDH), EC 4.2.1.19
   D-erythro-1-(Imidazol-4-yl)glycerol 3-phosphate -> H2O + 3-(Imidazol-4-yl)-2-oxopropyl phosphate  (cytosol)
   Genes: JX_bin_7_GM000189

9. Histidinol-phosphate transaminase (HSTPT), EC 2.6.1.9
   L-Glutamate + 3-(Imidazol-4-yl)-2-oxopropyl phosphate -> 2-Oxoglutarate + L-Histidinol phosphate  (cytosol)
   Genes: JX_bin_7_GM000188

10. Histidinol-phosphatase (HISTP), EC 3.1.3.15
   H2O + L-Histidinol phosphate -> L-Histidinol + Phosphate  (cytosol)

11. Histidinol dehydrogenase (HISTD), EC 1.1.1.23
   H2O + L-Histidinol + 2 NAD+ -> 3 H+ + L-Histidine + 2 NADH  (cytosol)
   Genes: JX_bin_7_GM000187

Genes: JX_bin_7_GM000186, JX_bin_7_GM000187, JX_bin_7_GM000188, JX_bin_7_GM000189, JX_bin_7_GM001263, JX_bin_7_GM001262, JX_bin_7_GM001547